Cardiolipin Biosynthesis CL(i-12:0/i-20:0/a-25:0/i-24:0)[rac] (PW614867)

Organism: Bos taurus
Category: Metabolic
Propagated by homology from PW500914

Summary
Cardiolipin (CL) is an important component of the inner mitochondrial membrane where it constitutes about 20% of the total lipid composition. It is essential for the optimal function of numerous enzymes that are involved in mitochondrial energy metabolism (Wikipedia). Cardiolipin biosynthesis occurs mainly in the mitochondria, but there also exists an alternative synthesis route for CDP-diacylglycerol that takes place in the endoplasmic reticulum. This second route may supplement this pathway. All membrane-localized enzymes are coloured dark green in the image. First, dihydroxyacetone phosphate (or glycerone phosphate) from glycolysis is used by the cytosolic enzyme glycerol-3-phosphate dehydrogenase [NAD(+)] to synthesize sn-glycerol 3-phosphate. Second, the mitochondrial outer membrane enzyme glycerol-3-phosphate acyltransferase esterifies an acyl-group to the sn-1 position of sn-glycerol 3-phosphate to form 1-acyl-sn-glycerol 3-phosphate (lysophosphatidic acid or LPA). Third, the enzyme 1-acyl-sn-glycerol-3-phosphate acyltransferase converts LPA into phosphatidic acid (PA or 1,2-diacyl-sn-glycerol 3-phosphate) by esterifying an acyl-group to the sn-2 position of the glycerol backbone. PA is then transferred to the inner mitochondrial membrane to continue cardiolipin synthesis. Fourth, magnesium-dependent phosphatidate cytidylyltransferase catalyzes the conversion of PA into CDP-diacylglycerol. Fifth, CDP-diacylglycerol--glycerol-3-phosphate 3-phosphatidyltransferase synthesizes phosphatidylglycerophosphate (PGP). Sixth, phosphatidylglycerophosphatase and protein-tyrosine phosphatase dephosphorylates PGP to form phosphatidylglycerol (PG). Last, cardiolipin synthase catalyzes the synthesis of cardiolipin by transferring a phosphatidyl group from a second CDP-diacylglycerol to PG. It requires a divalent metal cation cofactor.

Reactions among these elements
1. Dihydroxyacetone phosphate + NADH => Glycerol 3-phosphate + NAD; catalyst: Glycerol-3-phosphate dehydrogenase [NAD(+)], cytoplasmic (GPD1)
2. Isododecanoyl-CoA + Glycerol 3-phosphate => Coenzyme A + LysoPA(i-12:0/0:0); catalyst: Glycerol-3-phosphate acyltransferase
3. LysoPA(i-12:0/0:0) + Isoeicosanoyl-CoA => PA(i-12:0/i-20:0) + Coenzyme A; catalyst: 1-Acyl-sn-glycerol-3-phosphate acyltransferase epsilon
4. Cytidine triphosphate + PA(i-12:0/i-20:0) => Pyrophosphate + CDP-DG(i-12:0/i-20:0); catalyst: Phosphatidate cytidylyltransferase 2
5. CDP-DG(i-12:0/i-20:0) + Glycerol 3-phosphate => PGP(i-12:0/i-20:0) + Cytidine monophosphate; catalyst: CDP-diacylglycerol--glycerol-3-phosphate 3-phosphatidyltransferase, mitochondrial

Proteins
Glycerol-3-phosphate dehydrogenase [NAD(+)], cytoplasmic (GPD1, Q5EA88); Glycerol-3-phosphate dehydrogenase [NAD(+)], cytoplasmic (GPD1, Q2HJE6); Phosphatidate cytidylyltransferase 2 (CDS2, A0JNC1); CDP-diacylglycerol--glycerol-3-phosphate 3-phosphatidyltransferase, mitochondrial (PGS1, Q2KJ28); Glycerol-3-phosphate acyltransferase; 1-Acyl-sn-glycerol-3-phosphate acyltransferase epsilon; Phosphatidylglycerophosphatase and protein-tyrosine phosphatase 1; Cardiolipin synthase

Genes in the diagram
GPAM, AGPAT4, PTPMT1, CRLS1

Metabolites
CDP-DG(a-25:0/i-24:0); CDP-DG(i-12:0/i-20:0); Coenzyme A; Cytidine monophosphate; Cytidine triphosphate; Dihydroxyacetone phosphate; Glycerol 3-phosphate; Hydrogen Ion; Isododecanoyl-CoA; Isoeicosanoyl-CoA; LysoPA(i-12:0/0:0); NAD; NADH; PA(i-12:0/i-20:0); PG(16:0/16:0); PGP(i-12:0/i-20:0); Phosphate; Pyrophosphate; Water